A KEGG organism pathway
Organism: Campylobacter jejuni subsp. jejuni ICDCCJ07001 (Prokaryotes > Bacteria > Campylobacterota > Campylobacter)
The steps and any description are KEGG's general ones. This genome's genes are matched to them by orthology.

## Genes
  ICDCCJ07001_1044: transcription-repair coupling factor [K03723; EC 5.6.2.4]
  ICDCCJ07001_313: excinuclease ABC, A subunit [K03701]
  ICDCCJ07001_619: excinuclease ABC subunit B [K03702]
  ICDCCJ07001_1194: excinuclease ABC, C subunit [K03703]
  ICDCCJ07001_750: putative ATP-dependent DNA helicase [K03657; EC 5.6.2.4]
  ICDCCJ07001_1059: ATP-dependent DNA helicase, UvrD/REP family [K03657; EC 5.6.2.4]
  ICDCCJ07001_534: DNA ligase, NAD-dependent [K01972; EC 6.5.1.2]

This pathway is Nucleotide excision repair - Campylobacter jejuni subsp. jejuni ICDCCJ07001.
KEGG pathway cjn03420
Class: Genetic Information Processing > Replication and repair

Nucleotide excision repair (NER) is a mechanism to recognize and repair bulky DNA damage caused by compounds, environmental carcinogens, and exposure to UV-light. In humans hereditary defects in the NER pathway are linked to at least three diseases: xeroderma pigmentosum (XP), Cockayne syndrome (CS), and trichothiodystrophy (TTD). The repair of damaged DNA involves at least 30 polypeptides within two different sub-pathways of NER known as transcription-coupled repair (TCR-NER) and global genome repair (GGR-NER). TCR refers to the expedited repair of lesions located in the actively transcribed strand of genes by RNA polymerase II (RNAP II). In GGR-NER the first step of damage recognition involves XPC-hHR23B complex together with XPE complex (in prokaryotes, uvrAB complex). The following steps of GGR-NER and TCR-NER are similar.
